Fabibacter (bioasp/seed2lp): Reactions with no subsystem
Organism: Roseivirga pacifica
22 reactions and 17 genes.

reaction | equation | compartment | EC | gene rule | PMID
ALAD_syn: L-alanine dehydrogenase | H+ + NADH + Ammonium + Pyruvate -> L-Alanine + H2O + NAD+ | cytosol | 1.4.1.1 | BMW98_RS08840 | -
Growth: Biomass reaction | 0.000215957 10-Formyltetrahydrofolate + 0.497466 L-Alanine + 0.000215957 S-Adenosyl-L-methionine + 0.286451 L-Arginine + 0.233442 L-Asparagine + 0.233442 L-Aspartate + 52.4155 ATP + 0.00504062 Calcium + 0.00504062 Chloride + 0.000557809 CoA + 9.68419e-05 Co2+ + 0.129292 CTP + 0.000686609 Cu2+ + 0.0886878 L-Cysteine + 0.0253397 DATP + 0.0261638 DCTP + 0.0261638 DGTP + 0.0253397 DTTP + 0.000215957 FAD + 0.00650293 Fe2+ + 0.00756142 Fe3+ + 0.254849 L-Glutamine + 0.254849 L-Glutamate + 0.59329 Glycine + 0.208303 GTP + 47.0666 H2O + 0.0917461 L-Histidine + 0.281354 L-Isoleucine + 0.189029 Potassium + 0.436303 L-Leucine + 0.332324 L-Lysine + 0.148832 L-Methionine + 0.00840103 Magnesium + 0.000215957 5,10-Methylenetetrahydrofolate + 0.000669178 Mn2+ + 9.68419e-05 Menaquinol 8 + 0.00177318 NAD+ + 0.000432883 NADP+ + 0.179414 L-Phenylalanine + 0.214074 L-Proline + 0.000215957 Pyridoxal 5'-phosphate + 0.000215957 Riboflavin + 0.208977 L-Serine + 0.004201 Sulfate + 0.000215957 5,6,7,8-Tetrahydrofolate + 0.000215957 Thiamine diphosphate + 0.245675 L-Threonine + 0.0550478 L-Tryptophan + 0.133541 L-Tyrosine + 0.0968419 Undecaprenyl-diphospho-N-acetylmuramoyl-(N-acetylglucosamine)-L-ala-D-glu-meso-2,6-diaminopimeloyl-D-ala-D-ala + 0.139553 UTP + 0.409798 L-Valine + 0.000330231 Zinc -> 52.2462 ADP + 52.2462 H+ + 52.242 Phosphate + 0.749462 Diphosphate | cytosol | - | - | -
ALCD2yi: Alcohol dehydrogenase (ethanol, NADP) | Acetaldehyde + H+ + NADPH -> Ethanol + NADP+ | cytosol | 1.1.1.71 | BMW98_RS01135 | -
ALCD3: Alcohol dehydrogenase (propanol) | NAD+ + 1-Propanol <-> H+ + NADH + Propanal | cytosol | 1.1.1.202 | WP_090259451.1 | -
ASR2: Arsenate reductase (thioredoxin) | Arsenate + Reduced thioredoxin -> Arsenite + H2O + Oxidized thioredoxin | cytosol | 1.20.4.4 | BMW98_RS03975 | -
CMLDC: 4 carboxymuconolactone decarboxylase | 4-Carboxymuconolactone -> CO2 + H+ + 5-Oxo-4,5-dihydrofuran-2-acetate | cytosol | 4.1.1.44 | BMW98_RS03635 | -
CYSS2 | O-Acetyl-L-serine + Thiosulfate -> Acetate + S-Sulfo-L-cysteine | cytosol | 2.5.1.47 | cysM | -
CYSTAi: Cysteine transaminase irreversible | L-Glutamate + Mercaptopyruvate -> 2-Oxoglutarate + L-Cysteine | cytosol | 2.6.1.3 | - | -
CYSLY3: Cysteine lyase (nadph) | L-Cysteine + H+ + NADPH -> L-Alanine + Hydrogen sulfide + NADP+ | cytosol | - | BMW98_RS10835 | -
CYSTS_2: Cystathionine b synthase | L-Homocysteine + L-Serine -> H2O + L Cystathionine | cytosol | - | - | -
CYSTGL_1: Cystathionine g lyase | H2O + L Cystathionine -> 2-Oxobutanoate + L-Cysteine + Ammonium | cytosol | - | BMW98_RS10975 | -
ECOAH5_2: 3 hydroxyacyl CoA dehydratase  3 hydroxydodecanoyl CoA | (S)-3-Hydroxydodecanoyl-CoA <-> H2O + Trans Dodec 2 enoyl CoA | cytosol | - | - | -
FLDO: NAD(P)H-flavin oxidoreductase | Reduced FMN + NADP+ -> FMN + H+ + NADPH | cytosol | 1.5.1.39 | BMW98_RS19345 | -
GTHPe_1: Glutathione peroxidase | Oxidized glutathione + 2 H2O <-> 2 Reduced glutathione + Hydrogen peroxide | extracellular space | - | BMW98_RS20010 | -
HACD1_2: 3 hydroxyacyl CoA dehydrogenase  acetoacetyl CoA | Acetoacetyl-CoA + H+ + NADH <-> NAD+ + S 3 Hydroxybutyryl CoA | cytosol | - | BMW98_RS03700 or BMW98_RS09365 | -
ECOAH1_2: 3 hydroxyacyl CoA dehydratase  3 hydroxybutanoyl CoA | S 3 Hydroxybutyryl CoA <-> Crotonoyl-CoA + H2O | cytosol | - | - | -
ICH: IMP cyclohydrolase | 5-Formamido-1-(5-phospho-D-ribosyl)imidazole-4-carboxamide -> H2O + IMP | cytosol | 3.5.4.10 | purH | -
NCTPPRT: Nicotinate phosphoribosyltransferase | Nicotinate D-ribonucleotide + Diphosphate <-> H+ + Nicotinate + 5-Phospho-alpha-D-ribose 1-diphosphate | cytosol | - | - | -
PGK_1: Phosphoglycerate kinase | 3-Phospho-D-glyceroyl phosphate + ADP <-> 3-Phospho-D-glycerate + ATP | cytosol | - | BMW98_RS19475 | -
PGM_1: Phosphoglycerate mutase | 3-Phospho-D-glycerate <-> D-Glycerate 2-phosphate | cytosol | 5.4.2.12 | gpmI | -
PPGKr | D-Glucose 6-phosphate + H2O -> D-Glucose + Phosphate | cytosol | 3.1.3.9 | ppgK | -
XYLI2i: Xylose isomerase | D-Fructose -> D-Glucose | cytosol | 5.3.1.5 | xylA | -